One subsystem of AGORA 1.03 Bacillus nealsonii AAU1, a genome-scale metabolic model of Bacillus nealsonii AAU1: 20 reactions and 34 genes.

reaction | equation | compartment | EC | gene rule | PMID
Aminoacetone:Oxygen Oxidoreductase (Deaminating) (Flavin-Containing) | ammonioacetone + H2O + O2 → Hydrogen peroxide + methylglyoxal + Ammonium | cytosol | 1.4.3.21, 1.4.3.4, 1.4.3.6 | g.31084.CDS.5003 | -
aspartate kinase, irreversible | L-aspartate(1-) + ATP → 4-Phospho-L-aspartate + ADP | cytosol | - | (g.31084.CDS.1084 or g.31084.CDS.1592 or g.31084.CDS.250) or g.31084.CDS.4471 | -
aspartate-semialdehyde dehydrogenase | L-Aspartate 4-semialdehyde + NADP+ + phosphate ⇌ 4-Phospho-L-aspartate + H+ + NADPH | cytosol | 1.2.1.11 | g.31084.CDS.132 or g.31084.CDS.132 | -
choline dehydrogenase | Choline + NAD+ → betaine aldehyde + H+ + NADH | cytosol | 1.1.1, 1.1.1.1 | g.31084.CDS.2381 or g.31084.CDS.1148 or g.31084.CDS.2509 or g.31084.CDS.2309 | -
homoserine dehydrogenase (NADH) | L-homoserine + NAD+ ⇌ L-Aspartate 4-semialdehyde + H+ + NADH | cytosol | - | (g.31084.CDS.1260 or g.31084.CDS.5196) or (g.31084.CDS.1260 or g.31084.CDS.5196) | -
homoserine dehydrogenase (NADPH) | L-homoserine + NADP+ ⇌ L-Aspartate 4-semialdehyde + H+ + NADPH | cytosol | 1.1.1.3 | (g.31084.CDS.5196 or g.31084.CDS.1260) or (g.31084.CDS.1260 or g.31084.CDS.5196) | -
homoserine kinase | ATP + L-homoserine → ADP + H+ + O-phosphonato-L-homoserine(2-) | cytosol | 2.7.1.39 | g.31084.CDS.1497 | -
Threonine Synthase | H2O + O-phosphonato-L-homoserine(2-) → phosphate + L-threonine | cytosol | 4.2.3.1 | g.31084.CDS.3391 or g.31084.CDS.1372 | -
Threonine aldolase | L-threonine → acetaldehyde + Glycine | cytosol | - | g.31084.CDS.4136 or g.31084.CDS.2714 | -
glycine-cleavage complex | Glycine + H+ + Lipoylprotein → S-Aminomethyldihydrolipoylprotein + CO2 | cytosol | 1.4.4.2 | g.31084.CDS.4819 or (g.31084.CDS.4607 or g.31084.CDS.4983) | -
glycine cleavage complex | S-Aminomethyldihydrolipoylprotein + 5,6,7,8-Tetrahydrofolate → Dihydrolipolprotein + 5,10-Methylenetetrahydrofolate + Ammonium | cytosol | 2.1.2.10 | (g.31084.CDS.4347 and g.31084.CDS.1361) or g.31084.CDS.4284 | -
glycine-cleavage complex | Dihydrolipolprotein + NAD+ → H+ + Lipoylprotein + NADH | cytosol | 1.8.1.4 | (unknown gene and g.31084.CDS.1361) or (g.31084.CDS.4819 and (g.31084.CDS.4983 or g.31084.CDS.4607) and g.31084.CDS.1361) | -
L-Threonine Deaminase | L-threonine → 2-Oxobutanoate + Ammonium | cytosol | 4.3.1.19 | g.31084.CDS.3043 | -
3-Phospho-D-glycerateNAD+ 2-oxidoreductase | 3-Phospho-D-glycerate + NAD+ ⇌ 3-phosphonatooxypyruvate(3-) + H+ + NADH | cytosol | - | g.31084.CDS.3891 or g.31084.CDS.384 or g.31084.CDS.916 or g.31084.CDS.4040 | -
Phosphoserine Transaminase | 3-phosphonatooxypyruvate(3-) + L-glutamate(1-) → 2-Oxoglutarate + O-Phospho-L-serine | cytosol | 2.6.1.52 | g.31084.CDS.1047 | -
Phosphoserine Phosphatase (L-Serine) | H2O + O-Phospho-L-serine → phosphate + L-serine | cytosol | 3.1.3.3 | g.31084.CDS.542 | -
L-Serine hydro-lyase (adding homocysteine) | Hydrogen sulfide + L-serine → L-cysteine + H2O | cytosol | - | g.31084.CDS.2503 | -
glycine hydroxymethyltransferase | L-serine + 5,6,7,8-Tetrahydrofolate → Glycine + H2O + 5,10-Methylenetetrahydrofolate | cytosol | - | g.31084.CDS.4447 or g.31084.CDS.4847 | -
serine-pyruvate aminotransferase | pyruvate + L-serine ⇌ L-alanine + 3-hydroxypyruvate | cytosol | 2.6.1.51 | g.31084.CDS.2949 and g.31084.CDS.2949 | -
phosphoserine phosphatase (d_Serine) | H2O + D-O-Phosphoserine → phosphate + D-serine | cytosol | 3.1.3.3 | g.31084.CDS.542 | -

Subsystem: Glycine, serine, alanine, and threonine metabolism